# De Novo Triacylglycerol Biosynthesis TG(20:3(8Z,11Z,14Z)/22:5(4Z,7Z,10Z,13Z,16Z)/24:1(15Z)) (SMP0092050, PW093071)

Organism: Rattus norvegicus
Category: Metabolic

## Description
A triglyceride (TG, triacylglycerol, TAG, or triacylglyceride) is an ester derived from glycerol and three fatty acids. Triglycerides are the main constituents of body fat in humans and other animals, as well as vegetable fat. They are also present in the blood to enable the bidirectional transference of adipose fat and blood glucose from the liver, and are a major component of human skin oils (Wikipedia). De novo biosynthesis of triglycerides is also known as the phosphatidic acid pathway, and it is mainly associated with the liver and adipose tissue. All membrane-localized enzymes are coloured dark green in the image. First, dihydroxyacetone phosphate (or glycerone phosphate) from glycolysis is used by the cytosolic enzyme glycerol-3-phosphate dehydrogenase [NAD(+)] to synthesize sn-glycerol 3-phosphate. Second, the mitochondrial outer membrane enzyme glycerol-3-phosphate acyltransferase esterifies an acyl-group to the sn-1 position of sn-glycerol 3-phosphate to form 1-acyl-sn-glycerol 3-phosphate (lysophosphatidic acid or LPA). The next three steps are localized to the endoplasmic reticulum membrane. The enzyme 1-acyl-sn-glycerol-3-phosphate acyltransferase converts LPA into phosphatidic acid (1,2-diacyl-sn-glycerol 3-phosphate) by esterifying an acyl-group to the sn-2 position of the glycerol backbone. Next, magnesium-dependent phosphatidate phosphatase catalyzes the conversion of phosphatidic acid into diacylglycerol. Last, the enzyme diacylglycerol O-acyltransferase synthesizes triacylglycerol from diacylglycerol and a fatty acyl-CoA.

## Steps
1. NADH + Dihydroxyacetone phosphate + Hydrogen Ion => NAD + Glycerol 3-phosphate; catalysed by Glycerol-3-phosphate dehydrogenase [NAD(+)], cytoplasmic (Gpd1l)
2. Dihomo-gamma-Linolenoyl-CoA + Glycerol 3-phosphate => Coenzyme A + LPA(20:3(8Z,11Z,14Z)/0:0); catalysed by Glycerol-3-phosphate acyltransferase 2, mitochondrial (Gpat2)
3. Transport: LPA(20:3(8Z,11Z,14Z)/0:0) [Mitochondrial Outer Membrane] => LPA(20:3(8Z,11Z,14Z)/0:0) [Endoplasmic Reticulum Membrane]
4. Osbondoyl-CoA + LPA(20:3(8Z,11Z,14Z)/0:0) => Coenzyme A + PA(20:3(8Z,11Z,14Z)/22:5(4Z,7Z,10Z,13Z,16Z)); catalysed by 1-acylglycerol-3-phosphate O-acyltransferase 1
5. Water + PA(20:3(8Z,11Z,14Z)/22:5(4Z,7Z,10Z,13Z,16Z)) => Phosphate + DG(20:3(8Z,11Z,14Z)/22:5(4Z,7Z,10Z,13Z,16Z)/0:0); catalysed by Lipin 2
6. Nervonoyl-CoA + DG(20:3(8Z,11Z,14Z)/22:5(4Z,7Z,10Z,13Z,16Z)/0:0) => Coenzyme A + TG(20:3(8Z,11Z,14Z)/22:5(4Z,7Z,10Z,13Z,16Z)/24:1(15Z)); catalysed by Diacylglycerol O-acyltransferase (Dgat1)

## Linked pathways
Glycolysis via Dihydroxyacetone phosphate

## Proteins
Glycerol-3-phosphate dehydrogenase [NAD(+)] (Gpd1l, D3ZAP9); Glycerol-3-phosphate acyltransferase 2, mitochondrial (Gpat2, D3ZI76); 1-acylglycerol-3-phosphate O-acyltransferase 1; Lipin 2; Diacylglycerol O-acyltransferase 1 (Dgat1, Q9ERM3)

## Metabolites
Coenzyme A; DG(20:3(8Z,11Z,14Z)/22:5(4Z,7Z,10Z,13Z,16Z)/0:0); Dihomo-gamma-Linolenoyl-CoA; Dihydroxyacetone phosphate; Glycerol 3-phosphate; Hydrogen Ion; LPA(20:3(8Z,11Z,14Z)/0:0); NAD; NADH; Nervonoyl-CoA; Osbondoyl-CoA; PA(20:3(8Z,11Z,14Z)/22:5(4Z,7Z,10Z,13Z,16Z)); Phosphate; TG(20:3(8Z,11Z,14Z)/22:5(4Z,7Z,10Z,13Z,16Z)/24:1(15Z)); Water